MetaCyc:1,4-dihydroxy-2-naphthoate biosynthesis II (plants) in an organism or community that the file does not name
Subsystem of Model Exported from COBRA Toolbox (emilpaulitz/PCM), a genome-scale metabolic model of an organism or community that the file does not name. It holds 6 reactions and 3 genes.

- 2-Succinylbenzoyl-CoA -> H2O, water + 1,4-Dihydroxy-2-naphthoyl-CoA in the chloroplast. 4-(2-carboxyphenyl)-4-oxobutanoyl-CoA dehydratase (cyclizing) (EC 4.1.3.36), no gene assigned. Rhea 26562, 26563; KEGG R07263; MetaNetX MNXR110946. Evidence and GPR from Uniprot or BRENDA
- H2O, water + 1,4-Dihydroxy-2-naphthoyl-CoA <-> CoA + 4 H+, proton + 1,4-Dihydroxy-2-naphthoate in the chloroplast. 1,4-dihydroxy-2-naphthoyl-CoA hydrolase (EC 3.1.2.28), no gene assigned. Rhea 26309, 26310; KEGG R07262; MetaNetX MNXR159798.
- 2 H+, proton + Chorismate <-> Isochorismate in the chloroplast. chorismate hydroxymutase (EC 5.4.4.2), encoded by At1g18870 or At1g74710. Rhea 18985, 18986; KEGG R01717; MetaNetX MNXR100784.
- alpha-Ketoglutarate, 2-Oxoglutarate + 2 H+, proton + Isochorismate -> CO2, carbon dioxide + 2-Succinyl-5-enolpyruvyl-6-hydroxy-3-cyclohexene-1-carboxylate in the chloroplast. 2-succinyl-5-enolpyruvyl-6-hydroxy-3-cyclohexene-1-carboxylate synthase (EC 2.2.1.9), encoded by At1g68890/At1g68900. Rhea 25593, 25594; KEGG R08165; MetaNetX MNXR146404. Imported from aragem model, gpr from Uniprot
- 2-Succinyl-5-enolpyruvyl-6-hydroxy-3-cyclohexene-1-carboxylate -> Pyruvate + H+, proton + (1R,6R)-6-Hydroxy-2-succinylcyclohexa-2,4-diene-1-carboxylate in the chloroplast. 2-succinyl-6-hydroxy-2,4-cyclohexadiene-1-carboxylate synthase (EC 4.2.99.20), encoded by At1g68890/At1g68900. Rhea 25597, 25598; KEGG R08166; MetaNetX MNXR150168. Imported from aragem model, gpr from Uniprot
- (1R,6R)-6-Hydroxy-2-succinylcyclohexa-2,4-diene-1-carboxylate -> H2O, water + 2-Succinylbenzoate in the chloroplast. (1R,6R)-6-hydroxy-2-succinylcyclohexa-2,4-diene-1-carboxylate hydrolyase (2-succinylbenzoate-forming) (EC 4.2.1.113), encoded by At1g68890/At1g68900. Rhea 10196, 10197; KEGG R04031; MetaNetX MNXR148517. Imported from aragem model, gpr from Uniprot